One subsystem of Path2Models BMID000000141321, a genome-scale metabolic model of Rhodospirillum rubrum (strain ATCC 11170 / NCIB 8255): 7 reactions and 3 genes.
The model assigns no subsystems; reactions are grouped by the KEGG pathway of their KEGG reaction, so a group may be only a fragment of its pathway. Arrows are two-way because the pipeline did not curate directions.

1. 2-phenylacetamide amidohydrolase, EC 3.5.1.4
   H(+) + H2O + 2-phenylacetamide <=> H(+) + NH4(+) + phenylacetate  (intracellular)
   Genes: Rru_A0983

2. R05551, EC 3.5.1.4, 3.5.1.49
   H2O + acrylamide <=> acrylate + NH4(+)  (intracellular)
   Genes: Rru_A0983 or MetaCyc_GCN1_1006_MONOMER

3. Acrylonitrile aminohydrolase, EC 3.5.5.1, 3.5.5.5, 3.5.5.7
   H(+) + 2 H2O + acrylonitrile <=> H(+) + acrylate + NH4(+)  (intracellular)

4. Homogentisate:oxygen 1,2-oxidoreductase (decyclizing), EC 1.13.11.5
   H(+) + 4-maleylacetoacetate <=> homogentisate + dioxygen  (intracellular)

5. acrylamide hydro-lyase, EC 4.2.1.66, 4.2.1.84
   H2O + acrylonitrile <=> acrylamide  (intracellular)

6. 4-Maleylacetoacetate cis-trans-isomerase, EC 5.2.1.2
   4-maleylacetoacetate <=> 4-fumarylacetoacetate(2-)  (intracellular)
   Genes: MetaCyc_GCN1_3247_MONOMER

7. 4-fumarylacetoacetate fumarylhydrolase, EC 3.7.1.2
   H2O + 4-fumarylacetoacetate(2-) <=> H(+) + acetoacetate + fumarate(2-)  (intracellular)

Genes: Rru_A0983, MetaCyc_GCN1_1006_MONOMER, MetaCyc_GCN1_3247_MONOMER

Subsystem: Styrene degradation